# Phosphonate and phosphinate metabolism - Escherichia coli O81 ED1a (commensal)
KEGG pathway ecq00440
Organism: Escherichia coli O81 ED1a (commensal) (Prokaryotes > Bacteria > Enterobacteria > Escherichia)
Genes are placed on KEGG's reference pathway by orthology. The organism may not use every step.
Class: Metabolism > Metabolism of other amino acids

Natural products containing carbon-phosphorous bonds, so-called C-P compounds, are derivatives of phosphonate and phosphinate with substitution of alkyl group for hydrogen of phosphorus-hydrogen bonds. C-P compounds have been found in many organisms, but only protists and bacteria, mostly Actinobacteria, have biosynthetic capacity. A common reaction in the biosynthetic pathway is C-P bond forming reaction from phosphoenolpyruvate (PEP) to phosphonopyruvate (PnPy) catalyzed by PEP phosphomutase. 2-Aminoethylphosphonate (AEP) is the most abundant C-P compound in the natural world. AEP derivatives include phosphonoprotein, phosphonoglycan, and phosphonolipid. Other known C-P compounds are bioactive substances used in medicine (antibiotics) and agriculture (herbicide) such as fosfomycin, FR-33289, rhizocticin, and bialaphos.

Reactions
* Methylphosphonate => alpha-D-Ribose 1-methylphosphonate 5-triphosphate. ATP + Methylphosphonate <=> alpha-D-Ribose 1-methylphosphonate 5-triphosphate + Adenine (R10185, EC 2.7.8.37). Catalysed by alpha-D-ribose 1-methylphosphonate 5-triphosphate synthase subunit PhnL: phnL (ECED1_4831); alpha-D-ribose 1-methylphosphonate 5-triphosphate synthase subunit PhnI: phnI (ECED1_4834); alpha-D-ribose 1-methylphosphonate 5-triphosphate synthase subunit PhnH: phnH (ECED1_4835); alpha-D-ribose 1-methylphosphonate 5-triphosphate synthase subunit PhnG: phnG (ECED1_4836).
* alpha-D-Ribose 1-methylphosphonate 5-triphosphate => alpha-D-Ribose 1-methylphosphonate 5-phosphate. alpha-D-Ribose 1-methylphosphonate 5-triphosphate + H2O <=> alpha-D-Ribose 1-methylphosphonate 5-phosphate + Diphosphate (R10186, EC 3.6.1.63). Catalysed by alpha-D-ribose 1-methylphosphonate 5-triphosphate diphosphatase: phnM (ECED1_4830).
* alpha-D-Ribose 1-methylphosphonate 5-phosphate => Methane + alpha-D-Ribose 1,2-cyclic phosphate 5-phosphate. alpha-D-Ribose 1-methylphosphonate 5-phosphate + S-Adenosyl-L-methionine + Reduced acceptor <=> alpha-D-Ribose 1,2-cyclic phosphate 5-phosphate + Methane + L-Methionine + 5'-Deoxyadenosine + Acceptor (R10204, EC 4.7.1.1). Catalysed by alpha-D-ribose 1-methylphosphonate 5-phosphate C-P lyase: phnJ (ECED1_4833).
* alpha-D-Ribose 1,2-cyclic phosphate 5-phosphate => D-Ribose 1,5-bisphosphate. alpha-D-Ribose 1,2-cyclic phosphate 5-phosphate + H2O <=> D-Ribose 1,5-bisphosphate (R10205, EC 3.1.4.55). Catalysed by phosphoribosyl 1,2-cyclic phosphate phosphodiesterase: phnP (ECED1_4827).
* 2-Aminoethylphosphonate => 2-Acetamidoethylphosphonate. Acetyl-CoA + 2-Aminoethylphosphonate <=> 2-Acetamidoethylphosphonate + CoA (R11479, EC 2.3.1.280). Catalysed by (aminoalkyl)phosphonate N-acetyltransferase / [protein]-L-lysine N-acetyltransferase: phnO (ECED1_4828).
